One subsystem of AGORA2 Escherichia coli TW14425, a genome-scale metabolic model of Escherichia coli TW14425, version 2.01: 1144 reactions (part 3 of 6).

- Cu2+ [extracellular space] <=> Cu2+ [periplasm]. Cu2+ diffusion extracellular to periplasm, no gene assigned.
- ATP [cytosol] + Cu2+ [periplasm] + H2O [cytosol] => ADP [cytosol] + Cu2+ [cytosol] + H+ [cytosol] + phosphate [cytosol]. Copper transport via ABC system, periplasmatic, no gene assigned.
- ATP [cytosol] + Cu2+ [cytosol] + H2O [cytosol] => ADP [cytosol] + Cu2+ [periplasm] + H+ [cytosol] + phosphate [cytosol]. Copper export via ATPase, periplasmatic, no gene assigned.
- cerivastatin-M1-glucuronide [extracellular space] <=> cerivastatin-M1-glucuronide [periplasm]. cerivastatin-M1-glucuronide diffusion extracellular to periplasm, no gene assigned.
- cerivastatin-M1-glucuronide [periplasm] + H+ [periplasm] => cerivastatin-M1-glucuronide [cytosol] + H+ [cytosol]. Glucuronate transport in via proton symport cerivastatin-M1-glucuronide, periplasmatic, no gene assigned.
- cerivastatin-M23-glucuronide [extracellular space] <=> cerivastatin-M23-glucuronide [periplasm]. cerivastatin-M23-glucuronide diffusion extracellular to periplasm, no gene assigned.
- cerivastatin-M23-glucuronide [periplasm] + H+ [periplasm] => cerivastatin-M23-glucuronide [cytosol] + H+ [cytosol]. Glucuronate transport in via proton symport cerivastatin-M23-glucuronide, periplasmatic, no gene assigned.
- Cyanate [extracellular space] <=> Cyanate [periplasm]. Cyanate diffusion extracellular to periplasm, no gene assigned.
- Cyanate [periplasm] + H+ [periplasm] => Cyanate [cytosol] + H+ [cytosol]. Cyanate transport via proton symport, periplasmatic, no gene assigned.
- Cytidine [extracellular space] <=> Cytidine [periplasm]. Cytidine diffusion extracellular to periplasm, no gene assigned.
- Cytidine [periplasm] + H+ [periplasm] => Cytidine [cytosol] + H+ [cytosol]. cytidine transport in via proton symport, periplasmatic, no gene assigned.
- Cytidine [periplasm] + Sodium [periplasm] => Cytidine [cytosol] + Sodium [cytosol]. Cytidine Transport in via Sodium Symport, periplasmatic, no gene assigned.
- Clonazepam [extracellular space] <=> Clonazepam [periplasm]. Clonazepam diffusion extracellular to periplasm, no gene assigned.
- Deaminated Amiodarone Glucuronide (M14) [extracellular space] <=> Deaminated Amiodarone Glucuronide (M14) [periplasm]. Deaminated Amiodarone Glucuronide (M14) diffusion extracellular to periplasm, no gene assigned.
- Deaminated Amiodarone Glucuronide (M14) [periplasm] + H+ [periplasm] => Deaminated Amiodarone Glucuronide (M14) [cytosol] + H+ [cytosol]. Glucuronate transport in via proton symport Deaminated Amiodarone Glucuronide (M14), periplasmatic, no gene assigned.
- Deaminated Amiodarone (M5) [cytosol] => Deaminated Amiodarone (M5) [periplasm]. beta-glucuronidase reaction product export Deaminated Amiodarone (M5), periplasmatic, no gene assigned.
- Deaminated Amiodarone (M5) [extracellular space] <=> Deaminated Amiodarone (M5) [periplasm]. Deaminated Amiodarone (M5) diffusion extracellular to periplasm, no gene assigned.
- 2-deoxyadenosine [extracellular space] <=> 2-deoxyadenosine [periplasm]. 2-deoxyadenosine diffusion extracellular to periplasm, no gene assigned.
- 2-deoxyadenosine [periplasm] + H+ [periplasm] <=> 2-deoxyadenosine [cytosol] + H+ [cytosol]. deoxyadenosine transport in via proton symport reversible, periplasmatic, no gene assigned.
- Diclofenac Acyl Glucuronide [extracellular space] <=> Diclofenac Acyl Glucuronide [periplasm]. Diclofenac Acyl Glucuronide diffusion extracellular to periplasm, no gene assigned.
- Diclofenac Acyl Glucuronide [periplasm] + H+ [periplasm] => Diclofenac Acyl Glucuronide [cytosol] + H+ [cytosol]. Glucuronate transport in via proton symport Diclofenac Acyl Glucuronide, periplasmatic, no gene assigned.
- Diclofenac [cytosol] => Diclofenac [periplasm]. beta-glucuronidase reaction product export Diclofenac, periplasmatic, no gene assigned.
- Diclofenac [extracellular space] <=> Diclofenac [periplasm]. Diclofenac diffusion extracellular to periplasm, no gene assigned.
- Deoxycytidine [extracellular space] <=> Deoxycytidine [periplasm]. Deoxycytidine diffusion extracellular to periplasm, no gene assigned.
- Deoxycytidine [periplasm] + H+ [periplasm] <=> Deoxycytidine [cytosol] + H+ [cytosol]. deoxycytidine transport in via proton symport reversible, periplasmatic, no gene assigned.
- Di-N-Desethylamiodarone Glucuronide Conjugate (DDEA_Glc) [extracellular space] <=> Di-N-Desethylamiodarone Glucuronide Conjugate (DDEA_Glc) [periplasm]. Di-N-Desethylamiodarone Glucuronide Conjugate (DDEA_Glc)  diffusion extracellular to periplasm, no gene assigned.
- Di-N-Desethylamiodarone Glucuronide Conjugate (DDEA_Glc) [periplasm] + H+ [periplasm] => Di-N-Desethylamiodarone Glucuronide Conjugate (DDEA_Glc) [cytosol] + H+ [cytosol]. Glucuronate transport in via proton symport Di-N-Desethylamiodarone Glucuronide Conjugate (DDEA_Glc), periplasmatic, no gene assigned.
- Di-N-Desethylamiodarone (DDEA) [cytosol] => Di-N-Desethylamiodarone (DDEA) [periplasm]. beta-glucuronidase reaction product export Di-N-Desethylamiodarone (DDEA), periplasmatic, no gene assigned.
- Di-N-Desethylamiodarone (DDEA) [extracellular space] <=> Di-N-Desethylamiodarone (DDEA) [periplasm]. Di-N-Desethylamiodarone (DDEA)  diffusion extracellular to periplasm, no gene assigned.
- Desmethylastemozole Glucuronide [extracellular space] <=> Desmethylastemozole Glucuronide [periplasm]. Desmethylastemozole Glucuronide diffusion extracellular to periplasm, no gene assigned.
- Desmethylastemozole Glucuronide [periplasm] + H+ [periplasm] => Desmethylastemozole Glucuronide [cytosol] + H+ [cytosol]. Glucuronate transport in via proton symport Desmethylastemozole Glucuronide, periplasmatic, no gene assigned.
- Desmethylastemizole [cytosol] => Desmethylastemizole [periplasm]. beta-glucuronidase reaction product export Desmethylastemizole, periplasmatic, no gene assigned.
- Desmethylastemizole [extracellular space] <=> Desmethylastemizole [periplasm]. Desmethylastemizole diffusion extracellular to periplasm, no gene assigned.
- Gemcitabine [extracellular space] <=> Gemcitabine [periplasm]. Gemcitabine diffusion extracellular to periplasm, no gene assigned.
- Gemcitabine + H2O + H+ => 2,2-Difluorodeoxyuridine + Ammonium in the periplasm. Cytidine Deaminase (Gemcitabine), periplasmatic, no gene assigned.
- 2,2-Difluorodeoxyuridine [extracellular space] <=> 2,2-Difluorodeoxyuridine [periplasm]. 2,2-Difluorodeoxyuridine diffusion extracellular to periplasm, no gene assigned.
- Deoxyguanosine [extracellular space] <=> Deoxyguanosine [periplasm]. Deoxyguanosine diffusion extracellular to periplasm, no gene assigned.
- Deoxyguanosine [periplasm] + H+ [periplasm] => Deoxyguanosine [cytosol] + H+ [cytosol]. deoxyguanosine transport in via proton symport, periplasmatic, no gene assigned.
- 5,6-Dihydro-5-fluorouracil [extracellular space] <=> 5,6-Dihydro-5-fluorouracil [periplasm]. 5,6-Dihydro-5-fluorouracil diffusion extracellular to periplasm, no gene assigned.
- 5,6-Dihydro-5-fluorouracil [periplasm] <=> 5,6-Dihydro-5-fluorouracil [cytosol]. 5,6-Dihydro 5-Fluoro Uracil Transport via Faciliated Diffusion, periplasmatic, no gene assigned.
- 2,3-dihydroxicinnamic acid [extracellular space] <=> 2,3-dihydroxicinnamic acid [periplasm]. 2,3-dihydroxicinnamic acid diffusion extracellular to periplasm, no gene assigned.
- 2,3-dihydroxicinnamic acid [periplasm] + H+ [periplasm] <=> 2,3-dihydroxicinnamic acid [cytosol] + H+ [cytosol]. 2,3-dihydroxicinnamic acid transport in via proton symport reversible, periplasmatic, no gene assigned.
- 3-(2,3-Dihydroxyphenyl)propanoate [extracellular space] <=> 3-(2,3-Dihydroxyphenyl)propanoate [periplasm]. 3-(2,3-Dihydroxyphenyl)propanoate diffusion extracellular to periplasm, no gene assigned.
- 3-(2,3-Dihydroxyphenyl)propanoate [periplasm] + H+ [periplasm] <=> 3-(2,3-Dihydroxyphenyl)propanoate [cytosol] + H+ [cytosol]. 3-(2,3-Dihydroxyphenyl)propanoate transport in via proton symport reversible, periplasmatic, no gene assigned.
- Digoxin 16-Glucuronide [extracellular space] <=> Digoxin 16-Glucuronide [periplasm]. Digoxin 16-Glucuronide diffusion extracellular to periplasm, no gene assigned.
- Digoxin 16-Glucuronide [periplasm] + H+ [periplasm] => Digoxin 16-Glucuronide [cytosol] + H+ [cytosol]. Glucuronate transport in via proton symport Digoxin 16-Glucuronide, periplasmatic, no gene assigned.
- Digoxin [cytosol] => Digoxin [periplasm]. beta-glucuronidase reaction product export Digoxin, periplasmatic, no gene assigned.
- Digoxin [extracellular space] <=> Digoxin [periplasm]. Digoxin diffusion extracellular to periplasm, no gene assigned.
- Deoxyinosine [extracellular space] <=> Deoxyinosine [periplasm]. Deoxyinosine diffusion extracellular to periplasm, no gene assigned.
- Deoxyinosine [periplasm] + H+ [periplasm] => Deoxyinosine [cytosol] + H+ [cytosol]. deoxyinosine transport in via proton symport, periplasmatic, no gene assigned.
- Deleobuvir Glucuronide [extracellular space] <=> Deleobuvir Glucuronide [periplasm]. Deleobuvir Glucuronide diffusion extracellular to periplasm, no gene assigned.
- Deleobuvir Glucuronide [periplasm] + H+ [periplasm] => Deleobuvir Glucuronide [cytosol] + H+ [cytosol]. Glucuronate transport in via proton symport Deleobuvir Glucuronide, periplasmatic, no gene assigned.
- Deleobuvir [cytosol] => Deleobuvir [periplasm]. beta-glucuronidase reaction product export Deleobuvir, periplasmatic, no gene assigned.
- Deleobuvir [extracellular space] <=> Deleobuvir [periplasm]. Deleobuvir diffusion extracellular to periplasm, no gene assigned.
- Dimethylamine [extracellular space] <=> Dimethylamine [periplasm]. Dimethylamine diffusion extracellular to periplasm, no gene assigned.
- Dimethylamine [periplasm] + H+ [periplasm] <=> Dimethylamine [cytosol] + H+ [cytosol]. Dimethylamine transport via proton symport, reversible, periplasmatic, no gene assigned.
- Dimethyl sulfoxide [extracellular space] <=> Dimethyl sulfoxide [periplasm]. Dimethyl sulfoxide diffusion extracellular to periplasm, no gene assigned.
- Dimethyl sulfide [extracellular space] <=> Dimethyl sulfide [periplasm]. Dimethyl sulfide diffusion extracellular to periplasm, no gene assigned.
- 5-O-Desmethyl Donepezil [cytosol] => 5-O-Desmethyl Donepezil [periplasm]. beta-glucuronidase reaction product export 5-O-Desmethyl Donepezil, periplasmatic, no gene assigned.
- 5-O-Desmethyl Donepezil [extracellular space] <=> 5-O-Desmethyl Donepezil [periplasm]. 5-O-Desmethyl Donepezil diffusion extracellular to periplasm, no gene assigned.
- 6-O-Desmethyldonepezil [cytosol] => 6-O-Desmethyldonepezil [periplasm]. beta-glucuronidase reaction product export 6-O-Desmethyldonepezil, periplasmatic, no gene assigned.
- 6-O-Desmethyldonepezil [extracellular space] <=> 6-O-Desmethyldonepezil [periplasm]. 6-O-Desmethyldonepezil diffusion extracellular to periplasm, no gene assigned.
- Donepezil Metabolite M11 [extracellular space] <=> Donepezil Metabolite M11 [periplasm]. Donepezil Metabolite M11 diffusion extracellular to periplasm, no gene assigned.
- Donepezil Metabolite M11 [periplasm] + H+ [periplasm] => Donepezil Metabolite M11 [cytosol] + H+ [cytosol]. Glucuronate transport in via proton symport Donepezil Metabolite M11, periplasmatic, no gene assigned.
- Donepezil Metabolite M12 [extracellular space] <=> Donepezil Metabolite M12 [periplasm]. Donepezil Metabolite M12 diffusion extracellular to periplasm, no gene assigned.
- Donepezil Metabolite M12 [periplasm] + H+ [periplasm] => Donepezil Metabolite M12 [cytosol] + H+ [cytosol]. Glucuronate transport in via proton symport Donepezil Metabolite M12, periplasmatic, no gene assigned.
- Donepezil Metabolite M13 [extracellular space] <=> Donepezil Metabolite M13 [periplasm]. Donepezil Metabolite M13 diffusion extracellular to periplasm, no gene assigned.
- Donepezil Metabolite M13 [periplasm] + H+ [periplasm] => Donepezil Metabolite M13 [cytosol] + H+ [cytosol]. Glucuronate transport in via proton symport Donepezil Metabolite M13, periplasmatic, no gene assigned.
- Donepezil Metabolite M14 [extracellular space] <=> Donepezil Metabolite M14 [periplasm]. Donepezil Metabolite M14 diffusion extracellular to periplasm, no gene assigned.
- Donepezil Metabolite M14 [periplasm] + H+ [periplasm] => Donepezil Metabolite M14 [cytosol] + H+ [cytosol]. Glucuronate transport in via proton symport Donepezil Metabolite M14, periplasmatic, no gene assigned.
- Donepezil Metabolite M9 [cytosol] => Donepezil Metabolite M9 [periplasm]. beta-glucuronidase reaction product export Donepezil Metabolite M9, periplasmatic, no gene assigned.
- Donepezil Metabolite M9 [extracellular space] <=> Donepezil Metabolite M9 [periplasm]. Donepezil Metabolite M9 diffusion extracellular to periplasm, no gene assigned.
- Etravarine Dihydroxylated Glucuronide [extracellular space] <=> Etravarine Dihydroxylated Glucuronide [periplasm]. Etravarine Dihydroxylated Glucuronide diffusion extracellular to periplasm, no gene assigned.
- Etravarine Dihydroxylated Glucuronide [periplasm] + H+ [periplasm] => Etravarine Dihydroxylated Glucuronide [cytosol] + H+ [cytosol]. Glucuronate transport in via proton symport Etravarine Dihydroxylated Glucuronide, periplasmatic, no gene assigned.
- Etravarine Dihydroxylated (M4, M5, M6) [cytosol] => Etravarine Dihydroxylated (M4, M5, M6) [periplasm]. beta-glucuronidase reaction product export Etravarine Dihydroxylated (M4  M5  M6), periplasmatic, no gene assigned.
- Etravarine Dihydroxylated (M4, M5, M6) [extracellular space] <=> Etravarine Dihydroxylated (M4, M5, M6) [periplasm]. Etravarine Dihydroxylated (M4, M5, M6) diffusion extracellular to periplasm, no gene assigned.
- Dihydroxyvoriconazole Glucuronide [extracellular space] <=> Dihydroxyvoriconazole Glucuronide [periplasm]. Dihydroxyvoriconazole Glucuronide diffusion extracellular to periplasm, no gene assigned.
- Dihydroxyvoriconazole Glucuronide [periplasm] + H+ [periplasm] => Dihydroxyvoriconazole Glucuronide [cytosol] + H+ [cytosol]. Glucuronate transport in via proton symport Dihydroxyvoriconazole Glucuronide, periplasmatic, no gene assigned.
- Dihydroxyvoriconazole [cytosol] => Dihydroxyvoriconazole [periplasm]. beta-glucuronidase reaction product export Dihydroxyvoriconazole, periplasmatic, no gene assigned.
- Dihydroxyvoriconazole [extracellular space] <=> Dihydroxyvoriconazole [periplasm]. Dihydroxyvoriconazole diffusion extracellular to periplasm, no gene assigned.
- 2-deoxy-D-ribose [extracellular space] <=> 2-deoxy-D-ribose [periplasm]. 2-deoxy-D-ribose diffusion extracellular to periplasm, no gene assigned.
- ATP [cytosol] + 2-deoxy-D-ribose [periplasm] + H2O [cytosol] => ADP [cytosol] + 2-deoxy-D-ribose [cytosol] + H+ [cytosol] + phosphate [cytosol]. Deoxyribose transport via ABC system, periplasmatic, no gene assigned.
- Deoxyuridine [extracellular space] <=> Deoxyuridine [periplasm]. Deoxyuridine diffusion extracellular to periplasm, no gene assigned.
- Deoxyuridine [periplasm] + H+ [periplasm] => Deoxyuridine [cytosol] + H+ [cytosol]. deoxyuridine transport in via proton symport, periplasmatic, no gene assigned.
- Dextrorphan O-Glucuronide [extracellular space] <=> Dextrorphan O-Glucuronide [periplasm]. Dextrorphan O-Glucuronide diffusion extracellular to periplasm, no gene assigned.
- Dextrorphan O-Glucuronide [periplasm] + H+ [periplasm] => Dextrorphan O-Glucuronide [cytosol] + H+ [cytosol]. Glucuronate transport in via proton symport Dextrorphan O-Glucuronide, periplasmatic, no gene assigned.
- Dextrorphan [cytosol] => Dextrorphan [periplasm]. beta-glucuronidase reaction product export Dextrorphan, periplasmatic, no gene assigned.
- Dextrorphan [extracellular space] <=> Dextrorphan [periplasm]. Dextrorphan diffusion extracellular to periplasm, no gene assigned.
- Efavirenz Glucuronide [extracellular space] <=> Efavirenz Glucuronide [periplasm]. Efavirenz Glucuronide diffusion extracellular to periplasm, no gene assigned.
- Efavirenz Glucuronide [periplasm] + H+ [periplasm] => Efavirenz Glucuronide [cytosol] + H+ [cytosol]. Glucuronate transport in via proton symport Efavirenz Glucuronide, periplasmatic, no gene assigned.
- Efavirenz [cytosol] => Efavirenz [periplasm]. beta-glucuronidase reaction product export Efavirenz, periplasmatic, no gene assigned.
- Efavirenz [extracellular space] <=> Efavirenz [periplasm]. Efavirenz diffusion extracellular to periplasm, no gene assigned.
- Eltrombopag Glucuronide (M2) [extracellular space] <=> Eltrombopag Glucuronide (M2) [periplasm]. Eltrombopag Glucuronide (M2) diffusion extracellular to periplasm, no gene assigned.
- Eltrombopag Glucuronide (M2) [periplasm] + H+ [periplasm] => Eltrombopag Glucuronide (M2) [cytosol] + H+ [cytosol]. Glucuronate transport in via proton symport Eltrombopag Glucuronide (M2), periplasmatic, no gene assigned.
- Eltrombopag M3 (Glucuronide Conjugate) [extracellular space] <=> Eltrombopag M3 (Glucuronide Conjugate) [periplasm]. Eltrombopag M3 (Glucuronide Conjugate) diffusion extracellular to periplasm, no gene assigned.
- Eltrombopag M3 (Glucuronide Conjugate) [periplasm] + H+ [periplasm] => Eltrombopag M3 (Glucuronide Conjugate) [cytosol] + H+ [cytosol]. Glucuronate transport in via proton symport Eltrombopag M3 (Glucuronide Conjugate), periplasmatic, no gene assigned.
- Eltrombopag M4 (Glucuronide Conjugate) [extracellular space] <=> Eltrombopag M4 (Glucuronide Conjugate) [periplasm]. Eltrombopag M4 (Glucuronide Conjugate) diffusion extracellular to periplasm, no gene assigned.
- Eltrombopag M4 (Glucuronide Conjugate) [periplasm] + H+ [periplasm] => Eltrombopag M4 (Glucuronide Conjugate) [cytosol] + H+ [cytosol]. Glucuronate transport in via proton symport Eltrombopag M4 (Glucuronide Conjugate), periplasmatic, no gene assigned.
- Eltrombopag [cytosol] => Eltrombopag [periplasm]. beta-glucuronidase reaction product export Eltrombopag, periplasmatic, no gene assigned.
- Eltrombopag [extracellular space] <=> Eltrombopag [periplasm]. Eltrombopag diffusion extracellular to periplasm, no gene assigned.
- 17beta-estradiol 3-glucosiduronic acid [extracellular space] <=> 17beta-estradiol 3-glucosiduronic acid [periplasm]. 17beta-estradiol 3-glucosiduronic acid diffusion extracellular to periplasm, no gene assigned.
- 17beta-estradiol 3-glucosiduronic acid [periplasm] + H+ [periplasm] => 17beta-estradiol 3-glucosiduronic acid [cytosol] + H+ [cytosol]. Glucuronate transport in via proton symport estradiol-17-glucuronide, periplasmatic, no gene assigned.
- Estradiol c [cytosol] => Estradiol c [periplasm]. beta-glucuronidase reaction product export estradiol, periplasmatic, no gene assigned.
- Estradiol c [extracellular space] <=> Estradiol c [periplasm]. estradiol diffusion extracellular to periplasm, no gene assigned.
- 16-Glucuronide-estriol [extracellular space] <=> 16-Glucuronide-estriol [periplasm]. 16-Glucuronide-estriol diffusion extracellular to periplasm, no gene assigned.
- 16-Glucuronide-estriol [periplasm] + H+ [periplasm] => 16-Glucuronide-estriol [cytosol] + H+ [cytosol]. Glucuronate transport in via proton symport estriol-16-glucuronide, periplasmatic, no gene assigned.
- Estriol c [cytosol] => Estriol c [periplasm]. beta-glucuronidase reaction product export estriol, periplasmatic, no gene assigned.
- Estriol c [extracellular space] <=> Estriol c [periplasm]. estriol diffusion extracellular to periplasm, no gene assigned.
- estrone 3-glucosiduronic acid [extracellular space] <=> estrone 3-glucosiduronic acid [periplasm]. estrone 3-glucosiduronic acid diffusion extracellular to periplasm, no gene assigned.
- estrone 3-glucosiduronic acid [periplasm] + H+ [periplasm] => estrone 3-glucosiduronic acid [cytosol] + H+ [cytosol]. Glucuronate transport in via proton symport Estrone-3-glucuronide, periplasmatic, no gene assigned.
- Estrone cytosol [extracellular space] <=> Estrone cytosol [periplasm]. estrone diffusion extracellular to periplasm, no gene assigned.
- Estrone cytosol [cytosol] => Estrone cytosol [periplasm]. beta-glucuronidase reaction product export estrone, periplasmatic, no gene assigned.
- Ethanolamine [extracellular space] <=> Ethanolamine [periplasm]. etha[c] diffusion extracellular to periplasm, no gene assigned.
- Ethanolamine [periplasm] + H+ [periplasm] => Ethanolamine [cytosol] + H+ [cytosol]. Ethanolamine transport in via proton symport, periplasmatic, no gene assigned.
- ethanesulfonate [extracellular space] <=> ethanesulfonate [periplasm]. ethanesulfonate diffusion extracellular to periplasm, no gene assigned.
- ATP [cytosol] + ethanesulfonate [periplasm] + H2O [cytosol] => ADP [cytosol] + ethanesulfonate [cytosol] + H+ [cytosol] + phosphate [cytosol]. ethanesulfonate transport via ABC system, periplasmatic, no gene assigned.
- Ethanol [extracellular space] <=> Ethanol [periplasm]. ethanol diffusion extracellular to periplasm, no gene assigned.
- Ethanol [periplasm] + H+ [periplasm] <=> Ethanol [cytosol] + H+ [cytosol]. ethanol reversible transport via proton symport, periplasmatic, no gene assigned.
- Ezetimibe Glucuronide [extracellular space] <=> Ezetimibe Glucuronide [periplasm]. Ezetimibe Glucuronide diffusion extracellular to periplasm, no gene assigned.
- Ezetimibe Glucuronide [periplasm] + H+ [periplasm] => Ezetimibe Glucuronide [cytosol] + H+ [cytosol]. Glucuronate transport in via proton symport Ezetimibe Glucuronide, periplasmatic, no gene assigned.
- Ezetimibe [cytosol] => Ezetimibe [periplasm]. beta-glucuronidase reaction product export Ezetimibe, periplasmatic, no gene assigned.
- Ezetimibe [extracellular space] <=> Ezetimibe [periplasm]. Ezetimibe diffusion extracellular to periplasm, no gene assigned.
- formaldehyde [extracellular space] <=> formaldehyde [periplasm]. formaldehyde diffusion extracellular to periplasm, no gene assigned.
- formaldehyde [periplasm] <=> formaldehyde [cytosol]. Free Diffusion, periplasmatic, no gene assigned.
- 5-Fluorocytosine [extracellular space] <=> 5-Fluorocytosine [periplasm]. 5-Fluorocytosine diffusion extracellular to periplasm, no gene assigned.
- 5-Fluorocytosine [periplasm] <=> 5-Fluorocytosine [cytosol]. 5-fluorocytosine transport via Faciliated Diffusion, periplasmatic, no gene assigned.
- Fe2+ [extracellular space] <=> Fe2+ [periplasm]. Fe2+ diffusion extracellular to periplasm, no gene assigned.
- ATP [cytosol] + Fe2+ [periplasm] + H2O [cytosol] => ADP [cytosol] + Fe2+ [cytosol] + H+ [cytosol] + phosphate [cytosol]. iron (II) transport via ABC system, periplasmatic, no gene assigned.
- Fe3+ [extracellular space] <=> Fe3+ [periplasm]. Fe3+ diffusion extracellular to periplasm, no gene assigned.
- ATP [cytosol] + Fe3+ [periplasm] + H2O [cytosol] => ADP [cytosol] + Fe3+ [cytosol] + H+ [cytosol] + phosphate [cytosol]. iron (III) transport via ABC system, periplasmatic (EC 3.6.3.30), no gene assigned.
- Fe3+ [periplasm] => Fe3+ [cytosol]. iron III transport, periplasmatic, no gene assigned.
- Ferrichrome [extracellular space] <=> Ferrichrome [periplasm]. Ferrichrome diffusion extracellular to periplasm, no gene assigned.
- ATP [cytosol] + Ferrichrome [periplasm] + H2O [cytosol] => ADP [cytosol] + Ferrichrome [cytosol] + H+ [cytosol] + phosphate [cytosol]. Ferrichrome transport via ABC module, periplasmatic (EC 3.6.3.34), no gene assigned.
- Folate [cytosol] => Folate [periplasm]. Folate secretion, periplasmatic, no gene assigned.
- Folate [extracellular space] <=> Folate [periplasm]. Folate diffusion extracellular to periplasm, no gene assigned.
- Formate [extracellular space] <=> Formate [periplasm]. Formate diffusion extracellular to periplasm, no gene assigned.
- Formate [periplasm] + H+ [periplasm] <=> Formate [cytosol] + H+ [cytosol]. formate transport in via proton symport, periplasmatic, no gene assigned.
- D-Fructuronate [extracellular space] <=> D-Fructuronate [periplasm]. D-Fructuronate diffusion extracellular to periplasm, no gene assigned.
- D-Fructuronate [periplasm] + H+ [periplasm] <=> D-Fructuronate [cytosol] + H+ [cytosol]. D-fructuronate transport via proton symport, reversible, periplasmatic, no gene assigned.
- D-Fructose [extracellular space] <=> D-Fructose [periplasm]. D-Fructose diffusion extracellular to periplasm, no gene assigned.
- D-Fructose [periplasm] + Phosphoenolpyruvate [cytosol] => D-Fructose 1-phosphate [cytosol] + Pyruvate [cytosol]. D-fructose transport via PEP:Pyr PTS, periplasmatic, no gene assigned.
- L-Fucose 1-phosphate [extracellular space] <=> L-Fucose 1-phosphate [periplasm]. L-Fucose 1-phosphate diffusion extracellular to periplasm, no gene assigned.
- L-Fucose 1-phosphate [periplasm] + 2 phosphate [cytosol] <=> L-Fucose 1-phosphate [cytosol] + 2 phosphate [periplasm]. Fucose 1-phosphate transport via phosphate antiport, periplasmatic, no gene assigned.
- Fumarate [extracellular space] <=> Fumarate [periplasm]. Fumarate diffusion extracellular to periplasm, no gene assigned.
- Fumarate [periplasm] + 2 H+ [periplasm] => Fumarate [cytosol] + 2 H+ [cytosol]. Fumarate transport via proton symport (2 H), periplasmatic, no gene assigned.
- Fumarate [cytosol] <=> Fumarate [periplasm]. Fumarate transport via diffusion, periplasmatic, no gene assigned.
- Fumarate [periplasm] + H+ [periplasm] => Fumarate [cytosol] + H+ [cytosol]. fumarate irreversible transport via symport, periplasmatic, no gene assigned.
- fluvstatin-glucuronide [extracellular space] <=> fluvstatin-glucuronide [periplasm]. fluvstatin-glucuronide diffusion extracellular to periplasm, no gene assigned.
- fluvstatin-glucuronide [periplasm] + H+ [periplasm] => fluvstatin-glucuronide [cytosol] + H+ [cytosol]. Glucuronate transport in via proton symport fluvstatin-glucuronide, periplasmatic, no gene assigned.
- des-isopropyl-dihydro-fluvastatin-tetranor-glucuronide [extracellular space] <=> des-isopropyl-dihydro-fluvastatin-tetranor-glucuronide [periplasm]. des-isopropyl-dihydro-fluvastatin-tetranor-glucuronide diffusion extracellular to periplasm, no gene assigned.
- des-isopropyl-dihydro-fluvastatin-tetranor-glucuronide [periplasm] + H+ [periplasm] => des-isopropyl-dihydro-fluvastatin-tetranor-glucuronide [cytosol] + H+ [cytosol]. Glucuronate transport in via proton symport des-isopropyl-dihydro-fluvastatin-tetranor-glucuronide, periplasmatic, no gene assigned.
- des-isopropyl-dihydro-fluvastatin-tetranor [cytosol] => des-isopropyl-dihydro-fluvastatin-tetranor [periplasm]. beta-glucuronidase reaction product export des-isopropyl-dihydro-fluvastatin-tetranor, periplasmatic, no gene assigned.
- des-isopropyl-dihydro-fluvastatin-tetranor [extracellular space] <=> des-isopropyl-dihydro-fluvastatin-tetranor [periplasm]. des-isopropyl-dihydro-fluvastatin-tetranor diffusion extracellular to periplasm, no gene assigned.
- fluvastatin [cytosol] => fluvastatin [periplasm]. beta-glucuronidase reaction product export fluvastatin, periplasmatic, no gene assigned.
- fluvastatin [extracellular space] <=> fluvastatin [periplasm]. fluvastatin diffusion extracellular to periplasm, no gene assigned.
- D-Glucose 6-phosphate [extracellular space] <=> D-Glucose 6-phosphate [periplasm]. D-Glucose 6-phosphate diffusion extracellular to periplasm, no gene assigned.
- D-Glucose 6-phosphate [periplasm] + 2 phosphate [cytosol] => D-Glucose 6-phosphate [cytosol] + 2 phosphate [periplasm]. Glucose-6-phosphate transport via phosphate antiport, periplasmatic, no gene assigned.
- D-Galactonate [extracellular space] <=> D-Galactonate [periplasm]. D-Galactonate diffusion extracellular to periplasm, no gene assigned.
- D-Galactonate [periplasm] + H+ [periplasm] <=> D-Galactonate [cytosol] + H+ [cytosol]. D-galactonate transport via proton symport, reversible, periplasmatic, no gene assigned.
- D-Galactarate [extracellular space] <=> D-Galactarate [periplasm]. D-Galactarate diffusion extracellular to periplasm, no gene assigned.
- D-Galactarate [periplasm] + H+ [periplasm] <=> D-Galactarate [cytosol] + H+ [cytosol]. galactarate transport in via proton symport, periplasmatic, no gene assigned.
- galactitol [extracellular space] <=> galactitol [periplasm]. galactitol diffusion extracellular to periplasm, no gene assigned.
- galactitol [periplasm] + Phosphoenolpyruvate [cytosol] => Galactitol 1-phosphate [cytosol] + Pyruvate [cytosol]. Galactitol transport via PEP:Pyr PTS, periplasmatic, no gene assigned.
- D-Galacturonate [cytosol] + H+ [cytosol] <=> D-Galacturonate [periplasm] + H+ [periplasm]. galacturonate transport in via proton symport, periplasmatic, no gene assigned.
- D-Galacturonate [extracellular space] <=> D-Galacturonate [periplasm]. D-Galacturonate diffusion extracellular to periplasm, no gene assigned.
- D-Galactose [extracellular space] <=> D-Galactose [periplasm]. D-Galactose diffusion extracellular to periplasm, no gene assigned.
- ATP [cytosol] + D-Galactose [periplasm] + H2O [cytosol] => ADP [cytosol] + D-Galactose [cytosol] + H+ [cytosol] + phosphate [cytosol]. D-galactose transport via ABC system, periplasmatic (EC 3.6.3.17), no gene assigned.
- D-Galactose [periplasm] <=> D-Galactose [cytosol]. Galactose Transport (Uniport), periplasmatic, no gene assigned.
- D-Galactose [periplasm] + 2 H+ [periplasm] => D-Galactose [cytosol] + 2 H+ [cytosol]. D-Galactose Transport via Proton Symport, periplasmatic, no gene assigned.
- D-Glucosamine [extracellular space] <=> D-Glucosamine [periplasm]. D-Glucosamine diffusion extracellular to periplasm, no gene assigned.
- D-Glucosamine [periplasm] + Phosphoenolpyruvate [cytosol] => D-Glucosamine 6-phosphate [cytosol] + Pyruvate [cytosol]. D-glucosamine transport via PEP:Pyr PTS, periplasmatic, no gene assigned.
- gamma-butyrobetaine [cytosol] => gamma-butyrobetaine [periplasm]. gamma-butyrobetaine transport, periplasmatic, no gene assigned.
- glucuronide-conjugate of 3-methoxy-acetaminophen [extracellular space] <=> glucuronide-conjugate of 3-methoxy-acetaminophen [periplasm]. glucuronide-conjugate of 3-methoxy-acetaminophen diffusion extracellular to periplasm, no gene assigned.
- glucuronide-conjugate of 3-methoxy-acetaminophen [periplasm] + H+ [periplasm] => glucuronide-conjugate of 3-methoxy-acetaminophen [cytosol] + H+ [cytosol]. Glucuronate transport in via proton symport glucuronide-conjugate of 3-methoxy-acetaminophen, periplasmatic, no gene assigned.
- D-gluconate [extracellular space] <=> D-gluconate [periplasm]. D-gluconate diffusion extracellular to periplasm, no gene assigned.
- D-gluconate [periplasm] + H+ [periplasm] <=> D-gluconate [cytosol] + H+ [cytosol]. D-gluconate transport via proton symport, reversible, periplasmatic, no gene assigned.
- D-glucarate(2-) [extracellular space] <=> D-glucarate(2-) [periplasm]. D-glucarate(2-) diffusion extracellular to periplasm, no gene assigned.
- D-glucarate(2-) [periplasm] + H+ [periplasm] <=> D-glucarate(2-) [cytosol] + H+ [cytosol]. glucarate transport in via proton symport, periplasmatic, no gene assigned.
- D-glucuronate [extracellular space] <=> D-glucuronate [periplasm]. D-glucuronate diffusion extracellular to periplasm, no gene assigned.
- D-glucuronate [periplasm] + H+ [periplasm] <=> D-glucuronate [cytosol] + H+ [cytosol]. glucuronate transport in via proton symport, periplasmatic, no gene assigned.
- D-glucose [extracellular space] <=> D-glucose [periplasm]. D-glucose diffusion extracellular to periplasm, no gene assigned.
- ATP [cytosol] + D-glucose [periplasm] + H2O [cytosol] => ADP [cytosol] + D-glucose [cytosol] + H+ [cytosol] + phosphate [cytosol]. D-glucose transport via ABC system, periplasmatic (EC 3.6.3.17), no gene assigned.
- D-glucose [periplasm] + Phosphoenolpyruvate [cytosol] => D-Glucose 6-phosphate [cytosol] + Pyruvate [cytosol]. D-glucose transport via PEP:Pyr PTS, periplasmatic, no gene assigned.
- L-glutamine [extracellular space] <=> L-glutamine [periplasm]. L-glutamine diffusion extracellular to periplasm, no gene assigned.
- ATP [cytosol] + L-glutamine [periplasm] + H2O [cytosol] => ADP [cytosol] + L-glutamine [cytosol] + H+ [cytosol] + phosphate [cytosol]. L-glutamine transport via ABC system, periplasmatic (EC 3.6.3.21), no gene assigned.
- L-glutamine [periplasm] + H+ [periplasm] <=> L-glutamine [cytosol] + H+ [cytosol]. L-glutamine reversible transport via proton symport, periplasmatic, no gene assigned.
- Galantamine Glucuronide [extracellular space] <=> Galantamine Glucuronide [periplasm]. Galantamine Glucuronide diffusion extracellular to periplasm, no gene assigned.
- Galantamine Glucuronide [periplasm] + H+ [periplasm] => Galantamine Glucuronide [cytosol] + H+ [cytosol]. Glucuronate transport in via proton symport Galantamine Glucuronide, periplasmatic, no gene assigned.
- Galantamine [cytosol] => Galantamine [periplasm]. beta-glucuronidase reaction product export Galantamine, periplasmatic, no gene assigned.
- Galantamine [extracellular space] <=> Galantamine [periplasm]. Galantamine diffusion extracellular to periplasm, no gene assigned.
- L-glutamate [extracellular space] <=> L-glutamate [periplasm]. L-glutamate diffusion extracellular to periplasm, no gene assigned.
- ATP [cytosol] + L-glutamate [periplasm] + H2O [cytosol] => ADP [cytosol] + L-glutamate [cytosol] + H+ [cytosol] + phosphate [cytosol]. L-glutamate transport via ABC system, periplasmatic (EC 3.6.3.21), no gene assigned.
- L-glutamate [periplasm] + H+ [periplasm] => L-glutamate [cytosol] + H+ [cytosol]. L-glutamate transport in via proton symport, periplasmatic, no gene assigned.
- L-glutamate [periplasm] + Sodium [periplasm] => L-glutamate [cytosol] + Sodium [cytosol]. Major Facilitator (Mfs) Tcdb:2.A.18.6.3, periplasmatic, no gene assigned.
- Glycyl-L-asparagine [extracellular space] <=> Glycyl-L-asparagine [periplasm]. Glycyl-L-asparagine diffusion extracellular to periplasm, no gene assigned.
- ATP [cytosol] + Glycyl-L-asparagine [periplasm] + H2O [cytosol] => ADP [cytosol] + Glycyl-L-asparagine [cytosol] + H+ [cytosol] + phosphate [cytosol]. Glycyl-L-asparagine transport via ABC system, periplasmatic, no gene assigned.

Subsystem: Transport, periplasmatic